ATP-driven transport in Clostridium disporicum 2789STDY5834856
Subsystem of EMBL GEMs Clostridium disporicum 2789STDY5834856, a genome-scale metabolic model of Clostridium disporicum 2789STDY5834856. It holds 3 reactions and 5 genes.
The model file names no subsystems; reactions are grouped by the subsystem or pathway that their identifiers have in BiGG, VMH, KEGG or MetaCyc, so a group may be only a fragment of its pathway.

1. L-arginine transport via ABC system, EC 3.6.3.21
   ATP [cytosol] + H2O [cytosol] + L-Arginine [extracellular space] -> ADP [cytosol] + L-Arginine [cytosol] + H+ [cytosol] + Phosphate [cytosol]

2. Raffinose transport via ABC system (import)
   ATP [cytosol] + H2O [cytosol] + Raffinose [extracellular space] -> ADP [cytosol] + H+ [cytosol] + Phosphate [cytosol] + Raffinose [cytosol]

3. L-threonine transport via ABC system
   ATP [cytosol] + H2O [cytosol] + L-Threonine [extracellular space] -> ADP [cytosol] + H+ [cytosol] + Phosphate [cytosol] + L-Threonine [cytosol]
   Genes: WP_055266066.1 and WP_055266068.1 and WP_055266070.1 and WP_055266072.1 and WP_055266074.1

Genes: WP_055266066.1, WP_055266068.1, WP_055266070.1, WP_055266072.1, WP_055266074.1